Pathway: Novobiocin biosynthesis - Riemerella anatipestifer RA-CH-1
KEGG pathway rag00401
Organism: Riemerella anatipestifer RA-CH-1 (Prokaryotes > Bacteria > Bacteroidota > Riemerella)
Derived from the reference map by orthology, which does not show that the pathway is active here.
Class: Metabolism > Biosynthesis of other secondary metabolites

Reactions
L-Tyrosine <=> 3-(4-Hydroxyphenyl)pyruvate. L-Tyrosine + 2-Oxoglutarate <=> 3-(4-Hydroxyphenyl)pyruvate + L-Glutamate (R00734, EC 2.6.1.1). Catalysed by aspartate aminotransferase: B739_0765, B739_1197, B739_2017.
Prephenate => 3-(4-Hydroxyphenyl)pyruvate. Prephenate + NAD+ <=> 3-(4-Hydroxyphenyl)pyruvate + CO2 + NADH + H+ (R01728, EC 1.3.1.12). Catalysed by prephenate dehydrogenase: B739_2176.
